One subsystem of miBC2022_Anaerocaecibacter_muris_CLA_AA_M11-draft (thh32/MiMiC2), a genome-scale metabolic model of an organism or community that the file does not name: 3 reactions and 1 gene.

reaction | equation | compartment | EC | gene rule | PMID
NADPH:oxidized-thioredoxin oxidoreductase | H+ + NADPH + trdox => NADP + trdrd | cytosol | 1.8.1.9, 1.6.4.5 | NODE_6_length_149507_cov_461.764699_127543_128385 | -
L-cysteine,glutathione:NADP+ oxidoreductase (disulfide-forming) | NADPH + S-Glutathionyl-L-cysteine => NADP + L-Cysteine + GSH | cytosol | 1.8.1.9, 1.6.4.5 | NODE_6_length_149507_cov_461.764699_127543_128385 | -
methaneselenol:NADP+ oxidoreductase | 2 H+ + 2 NADPH + Methylselenic acid => 2 H2O + 2 NADP + Methaneselenol | cytosol | 1.8.1.9, 1.6.4.5 | NODE_6_length_149507_cov_461.764699_127543_128385 | -

Subsystem: thioredoxin pathway